One subsystem of SRR9219985.asm1 (Gibbons-Lab/2021_microbiome_course_data), a genome-scale metabolic model of an organism or community that the file does not name: 8 reactions and 7 genes.
The model file names no subsystems; reactions are grouped by the subsystem or pathway that their identifiers have in BiGG, VMH, KEGG or MetaCyc, so a group may be only a fragment of its pathway.

1. Alkaline phosphatase
   Dihydroxyacetone phosphate + H2O => Dihydroxyacetone + Phosphate  (cytosol)
   Genes: k141_132_73

2. Glycerate kinase
   ATP + (R)-Glycerate => 3-Phospho-D-glycerate + ADP + H+  (cytosol)
   Genes: k141_169_54 or k141_56_24

3. Glycerophosphodiester phosphodiesterase (Glycerophosphocholine)
   Sn-Glycero-3-phosphocholine + H2O => Choline + Glycerol 3-phosphate + H+  (extracellular space)
   Genes: k141_144_110 or k141_278_11

4. Glycerophosphodiester phosphodiesterase (Glycerophosphoethanolamine)
   Glycerophosphoglycerol + H2O => Glycerol 3-phosphate + Glycerol + H+  (extracellular space)
   Genes: k141_144_110 or k141_278_11

5. Glycerophosphodiester phosphodiesterase (Glycerophosphoserine)
   Glycerophosphoserine + H2O => Glycerol 3-phosphate + H+ + L-Serine  (extracellular space)
   Genes: k141_144_110 or k141_278_11

6. Glycerophosphodiester phosphodiesterase (Glycerophosphoglycerol)
   Glycerophosphoglycerol [extracellular space] + H2O [cytosol] => Glycerol 3-phosphate [cytosol] + Glycerol [cytosol] + H+ [cytosol]
   Genes: k141_144_110 or k141_278_11

7. Glycerol kinase (reversible)
   ATP + Glycerol => ADP + Glycerol 3-phosphate + H+  (cytosol)
   Genes: k141_109_58

8. NAD diphosphatase, peroxisomal
   H2O + NAD+ <=> AMP + NMN + 2 H+  (cytosol)
   Genes: k141_70_93

Subsystem: Lipid Metabolism